Cardiolipin Biosynthesis CL(i-12:0/a-17:0/a-17:0/19:0) (SMP0419810)

Organism: Mus musculus
Category: Metabolite Pathway / Metabolic

Description:
Cardiolipin (CL) is an important component of the inner mitochondrial membrane where it constitutes about 20% of the total lipid composition. It is essential for the optimal function of numerous enzymes that are involved in mitochondrial energy metabolism (Wikipedia). Cardiolipin biosynthesis occurs mainly in the mitochondria, but there also exists an alternative synthesis route for CDP-diacylglycerol that takes place in the endoplasmic reticulum. This second route may supplement this pathway. All membrane-localized enzymes are coloured dark green in the image. First, dihydroxyacetone phosphate (or glycerone phosphate) from glycolysis is used by the cytosolic enzyme glycerol-3-phosphate dehydrogenase [NAD(+)] to synthesize sn-glycerol 3-phosphate. Second, the mitochondrial outer membrane enzyme glycerol-3-phosphate acyltransferase esterifies an acyl-group to the sn-1 position of sn-glycerol 3-phosphate to form 1-acyl-sn-glycerol 3-phosphate (lysophosphatidic acid or LPA). Third, the enzyme 1-acyl-sn-glycerol-3-phosphate acyltransferase converts LPA into phosphatidic acid (PA or 1,2-diacyl-sn-glycerol 3-phosphate) by esterifying an acyl-group to the sn-2 position of the glycerol backbone. PA is then transferred to the inner mitochondrial membrane to continue cardiolipin synthesis. Fourth, magnesium-dependent phosphatidate cytidylyltransferase catalyzes the conversion of PA into CDP-diacylglycerol. Fifth, CDP-diacylglycerol--glycerol-3-phosphate 3-phosphatidyltransferase synthesizes phosphatidylglycerophosphate (PGP). Sixth, phosphatidylglycerophosphatase and protein-tyrosine phosphatase dephosphorylates PGP to form phosphatidylglycerol (PG). Last, cardiolipin synthase catalyzes the synthesis of cardiolipin by transferring a phosphatidyl group from a second CDP-diacylglycerol to PG. It requires a divalent metal cation cofactor.

Reactions among these elements:
1. Dihydroxyacetone phosphate + NADH => Glycerol 3-phosphate + NAD; enzyme: Glycerol-3-phosphate dehydrogenase [NAD(+)], cytoplasmic (Gpd1)
2. Isododecanoyl-CoA + Glycerol 3-phosphate => Coenzyme A + LysoPA(i-12:0/0:0); enzyme: Glycerol-3-phosphate acyltransferase
3. LysoPA(i-12:0/0:0) + Anteisoheptadecanoyl-CoA => PA(i-12:0/a-17:0) + Coenzyme A; enzyme: 1-Acyl-sn-glycerol-3-phosphate acyltransferase epsilon
4. Cytidine triphosphate + PA(i-12:0/a-17:0) => Pyrophosphate + CDP-DG(i-12:0/a-17:0); enzyme: Phosphatidate cytidylyltransferase 2
5. CDP-DG(i-12:0/a-17:0) + Glycerol 3-phosphate => PGP(i-12:0/a-17:0) + Cytidine monophosphate; enzyme: CDP-diacylglycerol--glycerol-3-phosphate 3-phosphatidyltransferase, mitochondrial

Proteins:
Glycerol-3-phosphate dehydrogenase [NAD(+)], cytoplasmic (Gpd1, P13707); Glycerol-3-phosphate dehydrogenase [NAD(+)], cytoplasmic (Gpd1, Q5DTS5); 1-Acyl-sn-glycerol-3-phosphate acyltransferase epsilon (Agpat5, Q9D1E8); 1-acyl-sn-glycerol-3-phosphate acyltransferase epsilon (Agpat5, Q8CGN6); Phosphatidate cytidylyltransferase 2 (Cds2, Q99L43); Phosphatidate cytidylyltransferase 2 (Cds2, Q6NSU1); CDP-diacylglycerol--glycerol-3-phosphate 3-phosphatidyltransferase, mitochondrial (Pgs1, Q8BHF7); CDP-diacylglycerol--glycerol-3-phosphate 3-phosphatidyltransferase, mitochondrial (Pgs1, Q8R4R7); Phosphatidylglycerophosphatase and protein-tyrosine phosphatase 1 (Ptpmt1, Q66GT5); Phosphatidylglycerophosphatase and protein-tyrosine phosphatase 1 (Ptpmt1, Q9D622); Glycerol-3-phosphate acyltransferase; Cardiolipin synthase

Genes in the diagram:
Gpam, Crls1

Metabolites:
Anteisoheptadecanoyl-CoA; CDP-DG(i-12:0/a-17:0); Coenzyme A; Cytidine monophosphate; Cytidine triphosphate; Dihydroxyacetone phosphate; Glycerol 3-phosphate; Hydrogen Ion; Isododecanoyl-CoA; LysoPA(i-12:0/0:0); NAD; NADH; PA(i-12:0/a-17:0); PG(16:0/16:0); PGP(i-12:0/a-17:0); Phosphate; Pyrophosphate; Water

References:
PMID 3027100, PMID 3755721, PMID 3015943, PMID 1721057, PMID 16682971, PMID 16141072